SRR9275342.asm1 (Gibbons-Lab/2021_microbiome_course_data): Transport, Inner Membrane (part 1 of 2)
Organism: an organism or community that the file does not name
200 reactions and 94 genes.
The model file names no subsystems; reactions are grouped by the subsystem or pathway that their identifiers have in BiGG, VMH, KEGG or MetaCyc, so a group may be only a fragment of its pathway.

1. 1,2 diacylglycerol transport via flipping (periplasm to cytoplasm, n-C14:0) (12DGR140tipp)
   1,2-Diacyl-sn-glycerol (ditetradecanoyl, n-C14:0) [periplasm] → 1,2-Diacyl-sn-glycerol (ditetradecanoyl, n-C14:0) [cytosol]
   MetaNetX MNXR94676

2. 1,2 diacylglycerol transport via flipping (periplasm to cytoplasm, n-C14:1) (12DGR141tipp)
   1,2-Diacyl-sn-glycerol (ditetradec-7-enoyl, n-C14:1) [periplasm] → 1,2-Diacyl-sn-glycerol (ditetradec-7-enoyl, n-C14:1) [cytosol]
   MetaNetX MNXR94677

3. 1,2 diacylglycerol transport via flipping (periplasm to cytoplasm, n-C16:0) (12DGR160tipp)
   1,2-Diacyl-sn-glycerol (dihexadecanoyl, n-C16:0) [periplasm] → 1,2-Diacyl-sn-glycerol (dihexadecanoyl, n-C16:0) [cytosol]
   MetaNetX MNXR94678

4. 1,2 diacylglycerol transport via flipping (periplasm to cytoplasm, n-C16:1) (12DGR161tipp)
   1,2-Diacyl-sn-glycerol (dihexadec-9-enoyl, n-C16:1) [periplasm] → 1,2-Diacyl-sn-glycerol (dihexadec-9-enoyl, n-C16:1) [cytosol]
   MetaNetX MNXR94679

5. 1,2 diacylglycerol transport via flipping (periplasm to cytoplasm, n-C18:0) (12DGR180tipp)
   1,2-Diacyl-sn-glycerol (dioctadecanoyl, n-C18:0) [periplasm] → 1,2-Diacyl-sn-glycerol (dioctadecanoyl, n-C18:0) [cytosol]
   MetaNetX MNXR94680

6. 1,2 diacylglycerol transport via flipping (periplasm to cytoplasm, n-C18:1) (12DGR181tipp)
   1,2-Diacyl-sn-glycerol (dioctadec-11-enoyl, n-C18:1) [periplasm] → 1,2-Diacyl-sn-glycerol (dioctadec-11-enoyl, n-C18:1) [cytosol]
   MetaNetX MNXR94681

7. (R)-Propane-1,2-diol facilitated transport (periplasm) (12PPDRtpp)
   (R)-Propane-1,2-diol [periplasm] ⇌ (R)-Propane-1,2-diol [cytosol]
   Genes: k141_33_28
   MetaNetX MNXR94683

8. (S)-Propane-1,2-diol facilitated transport (periplasm) (12PPDStpp)
   (S)-Propane-1,2-diol [periplasm] ⇌ (S)-Propane-1,2-diol [cytosol]
   Genes: k141_33_28
   MetaNetX MNXR94684

9. 2 5 diketo D gluconate transport via proton symport  reversible  periplasm (25DKGLCNt2rpp)
   2,5-diketo-D-gluconate [periplasm] + H+ [periplasm] → 2,5-diketo-D-gluconate [cytosol] + H+ [cytosol]

10. 2-Acyl-sn-glycero-3-phosphoethanolamine (n-C12:0) transporter via facilitated diffusion (periplasm) (2AGPE120tipp)
   2-Acyl-sn-glycero-3-phosphoethanolamine (n-C12:0) [periplasm] → 2-Acyl-sn-glycero-3-phosphoethanolamine (n-C12:0) [cytosol]
   MetaNetX MNXR94750

11. 2-Acyl-sn-glycero-3-phosphoethanolamine (n-C14:0) transporter via facilitated diffusion (periplasm) (2AGPE140tipp)
   2-Acyl-sn-glycero-3-phosphoethanolamine (n-C14:0) [periplasm] → 2-Acyl-sn-glycero-3-phosphoethanolamine (n-C14:0) [cytosol]
   MetaNetX MNXR94751

12. 2-Acyl-sn-glycero-3-phosphoethanolamine (n-C14:1) transporter via facilitated diffusion (periplasm) (2AGPE141tipp)
   2-Acyl-sn-glycero-3-phosphoethanolamine (n-C14:1) [periplasm] → 2-Acyl-sn-glycero-3-phosphoethanolamine (n-C14:1) [cytosol]
   MetaNetX MNXR94752

13. 2-Acyl-sn-glycero-3-phosphoethanolamine (n-C16:0) transporter via facilitated diffusion (periplasm) (2AGPE160tipp)
   2-Acyl-sn-glycero-3-phosphoethanolamine (n-C16:0) [periplasm] → 2-Acyl-sn-glycero-3-phosphoethanolamine (n-C16:0) [cytosol]
   MetaNetX MNXR94753

14. 2-Acyl-sn-glycero-3-phosphoethanolamine (n-C16:1) transporter via facilitated diffusion (periplasm) (2AGPE161tipp)
   2-Acyl-sn-glycero-3-phosphoethanolamine (n-C16:1) [periplasm] → 2-Acyl-sn-glycero-3-phosphoethanolamine (n-C16:1) [cytosol]
   MetaNetX MNXR94754

15. 2-Acyl-sn-glycero-3-phosphoethanolamine (n-C18:0) transporter via facilitated diffusion (periplasm) (2AGPE180tipp)
   2-Acyl-sn-glycero-3-phosphoethanolamine (n-C18:0) [periplasm] → 2-Acyl-sn-glycero-3-phosphoethanolamine (n-C18:0) [cytosol]
   MetaNetX MNXR94755

16. 2-Acyl-sn-glycero-3-phosphoethanolamine (n-C18:1) transporter via facilitated diffusion (periplasm) (2AGPE181tipp)
   2-Acyl-sn-glycero-3-phosphoethanolamine (n-C18:1) [periplasm] → 2-Acyl-sn-glycero-3-phosphoethanolamine (n-C18:1) [cytosol]
   MetaNetX MNXR94756

17. 2-Acyl-sn-glycero-3-phosphoglycerol (n-C12:0) transporter via facilitated diffusion (periplasm) (2AGPG120tipp)
   2-Acyl-sn-glycero-3-phosphoglycerol (n-C12:0) [periplasm] → 2-Acyl-sn-glycero-3-phosphoglycerol (n-C12:0) [cytosol]
   MetaNetX MNXR94764

18. 2-Acyl-sn-glycero-3-phosphoglycerol (n-C14:0) transporter via facilitated diffusion (periplasm) (2AGPG140tipp)
   2-Acyl-sn-glycero-3-phosphoglycerol (n-C14:0) [periplasm] → 2-Acyl-sn-glycero-3-phosphoglycerol (n-C14:0) [cytosol]
   MetaNetX MNXR94765

19. 2-Acyl-sn-glycero-3-phosphoglycerol (n-C14:1) transporter via facilitated diffusion (periplasm) (2AGPG141tipp)
   2-Acyl-sn-glycero-3-phosphoglycerol (n-C14:1) [periplasm] → 2-Acyl-sn-glycero-3-phosphoglycerol (n-C14:1) [cytosol]
   MetaNetX MNXR94766

20. 2-Acyl-sn-glycero-3-phosphoglycerol (n-C16:0) transporter via facilitated diffusion (periplasm) (2AGPG160tipp)
   2-Acyl-sn-glycero-3-phosphoglycerol (n-C16:0) [periplasm] → 2-Acyl-sn-glycero-3-phosphoglycerol (n-C16:0) [cytosol]
   MetaNetX MNXR94767

21. 2-Acyl-sn-glycero-3-phosphoglycerol (n-C16:1) transporter via facilitated diffusion (periplasm) (2AGPG161tipp)
   2-Acyl-sn-glycero-3-phosphoglycerol (n-C16:1) [periplasm] → 2-Acyl-sn-glycero-3-phosphoglycerol (n-C16:1) [cytosol]
   MetaNetX MNXR94768

22. 2-Acyl-sn-glycero-3-phosphoglycerol (n-C18:0) transporter via facilitated diffusion (periplasm) (2AGPG180tipp)
   2-Acyl-sn-glycero-3-phosphoglycerol (n-C18:0) [periplasm] → 2-Acyl-sn-glycero-3-phosphoglycerol (n-C18:0) [cytosol]
   MetaNetX MNXR94769

23. 2-Acyl-sn-glycero-3-phosphoglycerol (n-C18:1) transporter via facilitated diffusion (periplasm) (2AGPG181tipp)
   2-Acyl-sn-glycero-3-phosphoglycerol (n-C18:1) [periplasm] → 2-Acyl-sn-glycero-3-phosphoglycerol (n-C18:1) [cytosol]
   MetaNetX MNXR94770

24. 2 ketogluconate transporter (2DHGLCNkt_tpp)
   2-Dehydro-D-gluconate [periplasm] + H+ [periplasm] → 2-Dehydro-D-gluconate [cytosol] + H+ [cytosol]
   MetaNetX MNXR94790

25. 3,4DHBZ1t LPAREN pp RPAREN (3_4DHBZ1t_pp)
   3,4-Dihydroxybenzoate [periplasm] + H+ [periplasm] → 3,4-Dihydroxybenzoate [cytosol] + H+ [cytosol]
   Genes: k141_21_11
   MetaNetX MNXR94984

26. 5-Dehydro-D-gluconate transport via proton symport, reversible (periplasm) (5DGLCNt2rpp)
   5-Dehydro-D-gluconate [periplasm] + H+ [periplasm] → 5-Dehydro-D-gluconate [cytosol] + H+ [cytosol]
   Genes: k141_30_198
   Rhea 28819, 28820; MetaNetX MNXR95066

27. 4-aminobutyrate transport in via proton symport (periplasm) (ABUTt2pp)
   4-Aminobutanoate [periplasm] + H+ [periplasm] → 4-Aminobutanoate [cytosol] + H+ [cytosol]
   Genes: k141_30_301
   Rhea 28915, 28916; MetaNetX MNXR94994

28. Acetaldehyde reversible transport (periplasm) (ACALDtpp)
   Acetaldehyde [periplasm] ⇌ Acetaldehyde [cytosol]
   Genes: none (spontaneous)
   MetaNetX MNXR95212

29. N-Acetyl-D-glucosamine transport via PEP:Pyr PTS  (periplasm) (ACGAptspp)
   N-Acetyl-D-glucosamine [periplasm] + Phosphoenolpyruvate [cytosol] → N-Acetyl-D-glucosamine 6-phosphate [cytosol] + Pyruvate [cytosol]
   Genes: k141_30_170 or k141_30_369 or (k141_30_170 and k141_30_369)
   MetaNetX MNXR95253

30. Adenine transport via proton symport (reversible) (periplasm) (ADEt2rpp)
   Adenine [periplasm] + H+ [periplasm] → Adenine [cytosol] + H+ [cytosol]
   Genes: k141_30_287 or k141_30_714
   Rhea 28719, 28720; MetaNetX MNXR95446

31. Adenosine transport in via proton symport (periplasm) (ADNt2pp)
   Adenosine [periplasm] + H+ [periplasm] → Adenosine [cytosol] + H+ [cytosol]
   Rhea 29987, 29988; MetaNetX MNXR95461

32. D-alanyl-D-alanine (DalaDala) transport via ABC system (periplasm) (ALAALAabcpp)
   D-Alanyl-D-alanine [periplasm] + ATP [cytosol] + H2O [cytosol] → ADP [cytosol] + D-Alanyl-D-alanine [cytosol] + H+ [cytosol] + Phosphate [cytosol]
   Genes: (k141_21_20 and k141_26_13 and k141_30_490 and k141_30_491) or (k141_21_20 and k141_30_490 and k141_30_491 and k141_30_492) or (k141_21_22 and k141_21_23 and k141_26_13 and k141_30_488) or (k141_21_22 and k141_26_13 and k141_30_491 and k141_30_492) or (k141_21_20 and k141_26_13 and k141_30_490 and k141_30_491 and k141_30_492) or (k141_21_22 and k141_21_23 and k141_26_11 and k141_26_13 and k141_30_488) or (k141_21_22 and k141_26_13 and k141_30_488 and k141_30_491 and k141_30_492) or (k141_21_23 and k141_26_11 and k141_26_13 and k141_30_488 and k141_30_490)
   MetaNetX MNXR95677

33. L-alanine transport via ABC system (periplasm) (ALAabcpp)
   L-Alanine [periplasm] + ATP [cytosol] + H2O [cytosol] → ADP [cytosol] + L-Alanine [cytosol] + H+ [cytosol] + Phosphate [cytosol]
   Genes: (k141_30_450 and k141_30_451 and k141_30_452 and k141_30_453) or (k141_30_449 and k141_30_450 and k141_30_451 and k141_30_452 and k141_30_453)
   MetaNetX MNXR95703

34. L-alanine transport in via proton symport (periplasm) (ALAt2pp)
   L-Alanine [periplasm] + H+ [periplasm] → L-Alanine [cytosol] + H+ [cytosol]
   Genes: k141_30_94
   Rhea 29443, 29444; MetaNetX MNXR95704

35. L-arginine transport via ABC system (periplasm) (ARGabcpp), EC 3.6.3.21
   L-Arginine [periplasm] + ATP [cytosol] + H2O [cytosol] → ADP [cytosol] + L-Arginine [cytosol] + H+ [cytosol] + Phosphate [cytosol]
   Genes: k141_30_481 or (k141_12_188 and k141_30_589) or (k141_30_481 and k141_30_584) or (k141_30_481 and k141_30_589) or (k141_30_587 and k141_30_719) or (k141_30_589 and k141_30_719) or (k141_12_188 and k141_30_480 and k141_30_508) or (k141_30_480 and k141_30_481 and k141_30_587) or (k141_30_509 and k141_30_586 and k141_30_588) or (k141_12_188 and k141_12_91 and k141_30_508 and k141_30_589)
   Rhea 29879, 29880; MetaNetX MNXR95952

36. L lysine transport in via proton symport  periplasm (ARGt2pp)
   L-Arginine [periplasm] + H+ [periplasm] → L-Arginine [cytosol] + H+ [cytosol]
   Genes: k141_33_133

37. L-aspartate transport via ABC system (periplasm) (ASPabcpp), EC 3.6.3.21
   L-Aspartate [periplasm] + ATP [cytosol] + H2O [cytosol] → ADP [cytosol] + L-Aspartate [cytosol] + H+ [cytosol] + Phosphate [cytosol]
   Genes: (k141_30_508 and k141_30_586) or (k141_30_586 and k141_30_588) or (k141_30_509 and k141_30_586 and k141_30_588)
   Rhea 29039, 29040; MetaNetX MNXR96103

38. L-aspartate uptake via facillitated diffusion (ASPtpp)
   L-Aspartate [periplasm] ⇌ L-Aspartate [cytosol]

39. Beta-alanine transport in via proton symport (periplasm) (BALAt2pp)
   Beta-Alanine [periplasm] + H+ [periplasm] → Beta-Alanine [cytosol] + H+ [cytosol]
   Genes: k141_30_94
   Rhea 29459, 29460; MetaNetX MNXR96212

40. Calcium transport via ABC system (periplasm) (CA2abcpp), EC 3.6.3.8
   ATP [cytosol] + Calcium [periplasm] + H2O [cytosol] → ADP [cytosol] + Calcium [cytosol] + H+ [cytosol] + Phosphate [cytosol]
   Genes: k141_13_13 or k141_21_29
   Rhea 18105, 18106; MetaNetX MNXR96434

41. Cellobiose transport via PEPPyr PTS (CELBpts)
   Cellobiose [extracellular space] + Phosphoenolpyruvate [cytosol] → 6-Phospho-beta-D-glucosyl-(1,4)-D-glucose [cytosol] + Pyruvate [cytosol]
   Genes: k141_30_170
   MetaNetX MNXR96586

42. L-Cysteinylglycine (Cys-Gly) transport via ABC system (periplasm) (CGLYabcpp)
   ATP [cytosol] + Cys Gly [periplasm] + H2O [cytosol] → ADP [cytosol] + Cys Gly [cytosol] + H+ [cytosol] + Phosphate [cytosol]
   Genes: (k141_21_22 and k141_21_23 and k141_26_13 and k141_30_488) or (k141_21_22 and k141_26_13 and k141_30_491 and k141_30_492) or (k141_21_22 and k141_21_23 and k141_26_11 and k141_26_13 and k141_30_488) or (k141_21_22 and k141_26_13 and k141_30_488 and k141_30_491 and k141_30_492) or (k141_21_23 and k141_26_11 and k141_26_13 and k141_30_488 and k141_30_490)
   MetaNetX MNXR96656

43. Chitobiose transport via PEP:Pyr PTS (periplasm) (CHTBSptspp)
   N,N'-diacetylchitobiose [periplasm] + Phosphoenolpyruvate [cytosol] → Diacetylchitobiose-6-phosphate [cytosol] + Pyruvate [cytosol]
   Genes: k141_30_170
   MetaNetX MNXR138170

44. CO2 transporter via diffusion (periplasm) (CO2tpp)
   CO2 [periplasm] ⇌ CO2 [cytosol]
   Genes: none (spontaneous)
   MetaNetX MNXR96810

45. Creatine transport via proton symport  reversible  periplasm (CREATtpp)
   Creatine cytosol [periplasm] + H+ [periplasm] → Creatine cytosol [cytosol] + H+ [cytosol]
   Genes: k141_30_86

46. L-carnitine transport via ABC system (periplasm) (CRNabcpp)
   ATP [cytosol] + L-Carnitine [periplasm] + H2O [cytosol] → ADP [cytosol] + L-Carnitine [cytosol] + H+ [cytosol] + Phosphate [cytosol]
   Genes: k141_7_50
   Rhea 38719, 38720; MetaNetX MNXR96905

47. Copper transport via ABC system (periplasm) (CUabcpp), EC 3.6.3.4
   ATP [cytosol] + Copper [periplasm] + H2O [cytosol] → ADP [cytosol] + Copper [cytosol] + H+ [cytosol] + Phosphate [cytosol]
   Genes: k141_30_693 or k141_5_59
   Rhea 10376, 10377; MetaNetX MNXR96952

48. Cytidine transport in via proton symport (periplasm) (CYTDt2pp)
   Cytidine [periplasm] + H+ [periplasm] → Cytidine [cytosol] + H+ [cytosol]
   Rhea 29983, 29984; MetaNetX MNXR97044

49. Co transport via diffusion (periplasm to cytosol) (Cotpp)
   Carbon monoxide [periplasm] ⇌ Carbon monoxide [cytosol]
   Genes: none (spontaneous)
   MetaNetX MNXR96863

50. D-alanine transport via ABC peptide transporter (DALAabcpp)
   D-Alanine [periplasm] + ATP [cytosol] + H2O [cytosol] → ADP [cytosol] + D-Alanine [cytosol] + H+ [cytosol] + Phosphate [cytosol]
   Genes: k141_30_450 and k141_30_451 and k141_30_452 and k141_30_453

51. D-alanine transport in via proton symport (periplasm) (DALAt2pp)
   D-Alanine [periplasm] + H+ [periplasm] → D-Alanine [cytosol] + H+ [cytosol]
   Genes: k141_30_94
   Rhea 28903, 28904; MetaNetX MNXR97135

52. D-serine transport in via proton symport (periplasm) (DSERt2pp)
   H+ [periplasm] + D-Serine [periplasm] → H+ [cytosol] + D-Serine [cytosol]
   Genes: k141_30_94
   MetaNetX MNXR97798

53. 1-deoxy-d-xyluose transport (DXYLUDtpp)
   1-deoxy-D-xylulose [periplasm] + H+ [periplasm] → 1-deoxy-D-xylulose [cytosol] + H+ [cytosol]
   MetaNetX MNXR97834

54. Ethanolamine transport in via proton symport (ETHAt2pp)
   Ethanolamine [periplasm] + H+ [periplasm] → Ethanolamine [cytosol] + H+ [cytosol]
   Genes: k141_30_498
   MetaNetX MNXR97975

55. Ethanol reversible transport via diffusion (periplasm) (ETOHtrpp)
   Ethanol [periplasm] ⇌ Ethanol [cytosol]
   Genes: none (spontaneous)
   Rhea 35267, 35268; MetaNetX MNXR97980

56. Formaldehyde transport via diffusion (periplasm) (FALDtpp)
   Formaldehyde [periplasm] ⇌ Formaldehyde [cytosol]
   Genes: none (spontaneous)
   MetaNetX MNXR99238

57. Iron (II) transport via ABC system (GTP) (periplasm) (FE2Gabcpp)
   Fe2+ [periplasm] + GTP [cytosol] + H2O [cytosol] → Fe2+ [cytosol] + GDP [cytosol] + H+ [cytosol] + Phosphate [cytosol]
   Genes: k141_30_623
   MetaNetX MNXR99502

58. Iron (III) transport via ABC system (GTP) (periplasm) (FE3Gabcpp)
   Iron (Fe3+) [periplasm] + GTP [cytosol] + H2O [cytosol] → Iron (Fe3+) [cytosol] + GDP [cytosol] + H+ [cytosol] + Phosphate [cytosol]
   Genes: k141_30_623
   MetaNetX MNXR99513

59. Enterochelin transport2 via ABC system periplasm (FEENTER2tpp)
   ATP [cytosol] + Enterochelin [cytosol] + H2O [cytosol] → ADP [cytosol] + Enterochelin [periplasm] + H+ [cytosol] + Phosphate [cytosol]
   Genes: k141_7_14
   MetaNetX MNXR99542

60. Fructose transport via PEP:Pyr PTS (f6p generating) (periplasm) (FRUpts2pp)
   D-Fructose [periplasm] + Phosphoenolpyruvate [cytosol] → D-Fructose 6-phosphate [cytosol] + Pyruvate [cytosol]
   Genes: k141_30_170
   MetaNetX MNXR99662

61. D-fructose transport via PEP:Pyr PTS (periplasm) (FRUptspp)
   D-Fructose [periplasm] + Phosphoenolpyruvate [cytosol] → D-Fructose 1-phosphate [cytosol] + Pyruvate [cytosol]
   Genes: k141_30_170
   MetaNetX MNXR99661

62. Sn-glycerol-3-phosphocholine transport via ABC system (periplasm) (G3PCabcpp)
   ATP [cytosol] + Sn-Glycero-3-phosphocholine [periplasm] + H2O [cytosol] → ADP [cytosol] + Sn-Glycero-3-phosphocholine [cytosol] + H+ [cytosol] + Phosphate [cytosol]
   Genes: (k141_13_25 and k141_13_51 and k141_33_149) or (k141_13_25 and k141_13_52 and k141_5_33)
   MetaNetX MNXR99873

63. Sn-glycerol-3-phosphoethanolamine transport via ABC system (periplasm) (G3PEabcpp)
   ATP [cytosol] + Sn-Glycero-3-phosphoethanolamine [periplasm] + H2O [cytosol] → ADP [cytosol] + Sn-Glycero-3-phosphoethanolamine [cytosol] + H+ [cytosol] + Phosphate [cytosol]
   Genes: (k141_13_25 and k141_13_51 and k141_33_149) or (k141_13_25 and k141_13_52 and k141_5_33)
   MetaNetX MNXR99883

64. Sn-glycerol-3-phosphoglycerol transport via ABC system (periplasm) (G3PGabcpp)
   ATP [cytosol] + Glycerophosphoglycerol [periplasm] + H2O [cytosol] → ADP [cytosol] + Glycerophosphoglycerol [cytosol] + H+ [cytosol] + Phosphate [cytosol]
   Genes: (k141_13_25 and k141_13_51 and k141_33_149) or (k141_13_25 and k141_13_52 and k141_5_33)
   MetaNetX MNXR99885

65. Sn-glycerol-3-phosphoethanolamine transport via ABC system (periplasm) (G3PIabcpp)
   ATP [cytosol] + Sn-Glycero-3-phospho-1-inositol [periplasm] + H2O [cytosol] → ADP [cytosol] + Sn-Glycero-3-phospho-1-inositol [cytosol] + H+ [cytosol] + Phosphate [cytosol]
   Genes: (k141_13_25 and k141_13_51 and k141_33_149) or (k141_13_25 and k141_13_52 and k141_5_33)
   MetaNetX MNXR99887

66. D-galactose transport via ABC system (periplasm) (GALabcpp), EC 3.6.3.17
   ATP [cytosol] + D-Galactose [periplasm] + H2O [cytosol] → ADP [cytosol] + D-Galactose [cytosol] + H+ [cytosol] + Phosphate [cytosol]
   Genes: k141_30_764
   MetaNetX MNXR100023

67. D-galactose transport in via proton symport (periplasm) (GALt2pp)
   D-Galactose [periplasm] + H+ [periplasm] → D-Galactose [cytosol] + H+ [cytosol]
   Genes: k141_7_16
   Rhea 29019, 29020; MetaNetX MNXR100026

68. D-gluconate transport via proton symport, reversible (periplasm) (GLCNt2rpp)
   D-Gluconate [periplasm] + H+ [periplasm] → D-Gluconate [cytosol] + H+ [cytosol]
   Genes: k141_30_198
   Rhea 28831, 28832; MetaNetX MNXR100209

69. D-glucose transport via ABC system (periplasm) (GLCabcpp), EC 3.6.3.17
   ATP [cytosol] + D-Glucose [periplasm] + H2O [cytosol] → ADP [cytosol] + D-Glucose [cytosol] + H+ [cytosol] + Phosphate [cytosol]
   Genes: k141_13_25 and k141_13_51 and k141_30_428
   MetaNetX MNXR100236

70. D-glucose transport via PEP:Pyr PTS (periplasm) (GLCptspp)
   D-Glucose [periplasm] + Phosphoenolpyruvate [cytosol] → D-Glucose 6-phosphate [cytosol] + Pyruvate [cytosol]
   Genes: k141_30_170
   MetaNetX MNXR100237

71. D-glucose transport in via proton symport (periplasm) (GLCt2pp)
   D-Glucose [periplasm] + H+ [periplasm] → D-Glucose [cytosol] + H+ [cytosol]
   Genes: k141_26_102 or k141_7_16
   MetaNetX MNXR100238

72. L-glutamine transport via ABC system (periplasm) (GLNabcpp), EC 3.6.3.21
   ATP [cytosol] + L-Glutamine [periplasm] + H2O [cytosol] → ADP [cytosol] + L-Glutamine [cytosol] + H+ [cytosol] + Phosphate [cytosol]
   Genes: (k141_30_481 and k141_30_584) or (k141_30_584 and k141_30_586)
   Rhea 29895, 29896; MetaNetX MNXR100258

73. Glutarate reversible transport via symport  periplasm (GLUTARt2rpp)
   Glutarate [periplasm] + H+ [periplasm] → Glutarate [cytosol] + H+ [cytosol]

74. L-glutamate transport via ABC system (periplasm) (GLUabcpp), EC 3.6.3.21
   ATP [cytosol] + L-Glutamate [periplasm] + H2O [cytosol] → ADP [cytosol] + L-Glutamate [cytosol] + H+ [cytosol] + Phosphate [cytosol]
   Genes: (k141_30_508 and k141_30_586) or (k141_30_586 and k141_30_588) or (k141_30_509 and k141_30_586 and k141_30_588)
   Rhea 29035, 29036; MetaNetX MNXR100299

75. Glyceraldehyde facilitated diffusion (periplasm) (GLYALDtpp)
   D-Glyceraldehyde [periplasm] ⇌ D-Glyceraldehyde [cytosol]
   Genes: k141_33_28
   MetaNetX MNXR100311

76. Sn-Glycerol 3-phosphate transport via ABC system (periplasm) (GLYC3Pabcpp), EC 3.6.3.20
   ATP [cytosol] + Glycerol 3-phosphate [periplasm] + H2O [cytosol] → ADP [cytosol] + Glycerol 3-phosphate [cytosol] + H+ [cytosol] + Phosphate [cytosol]
   Genes: (k141_13_25 and k141_13_51 and k141_33_149) or (k141_13_25 and k141_13_52 and k141_5_33)
   Rhea 21668, 21669; MetaNetX MNXR100320

77. Glycerol transport via channel (periplasm) (GLYCtpp)
   Glycerol [cytosol] ⇌ Glycerol [periplasm]
   Genes: k141_33_28 (can also be spontaneous)
   Rhea 29675, 29676; MetaNetX MNXR100343

78. Guanine transport in via proton symport (periplasm) (GUAt2pp)
   Guanine [periplasm] + H+ [periplasm] → Guanine [cytosol] + H+ [cytosol]
   Genes: k141_30_287 or k141_30_714
   MetaNetX MNXR100466

79. Guanine transport via diffusion (periplasm) (GUAtpp)
   Guanine [periplasm] ⇌ Guanine [cytosol]
   Genes: k141_30_287
   MetaNetX MNXR100465

80. H2O transport via diffusion (periplasm) (H2Otpp)
   H2O [periplasm] ⇌ H2O [cytosol]
   Genes: k141_30_839 (can also be spontaneous)
   Rhea 29667, 29668; MetaNetX MNXR98641

81. Mercury  Hg2  transport via diffusion  periplasm to cytoplasm (HG2tppi)
   Mercury charged 2 [periplasm] → Mercury charged 2 [cytosol]

82. L-histidine transport via ABC system (periplasm) (HISabcpp), EC 3.6.3.21
   ATP [cytosol] + H2O [cytosol] + L-Histidine [periplasm] → ADP [cytosol] + H+ [cytosol] + L-Histidine [cytosol] + Phosphate [cytosol]
   Genes: (k141_30_479 and k141_30_481) or (k141_30_479 and k141_30_719) or (k141_30_589 and k141_30_719) or (k141_30_479 and k141_30_481 and k141_30_589) or (k141_30_479 and k141_30_589 and k141_30_719) or (k141_30_509 and k141_30_586 and k141_30_588) or (k141_30_449 and k141_30_450 and k141_30_451 and k141_30_452 and k141_30_453)
   Rhea 29891, 29892; MetaNetX MNXR100644

83. L-histidine reversible transport via proton symport (periplasm) (HISt2rpp)
   H+ [periplasm] + L-Histidine [periplasm] → H+ [cytosol] + L-Histidine [cytosol]
   Genes: k141_30_90
   Rhea 37047, 37048; MetaNetX MNXR100645

84. Hypoxanthine transport in via proton symport (periplasm) (HXANt2pp)
   H+ [periplasm] + Hypoxanthine [periplasm] → H+ [cytosol] + Hypoxanthine [cytosol]
   Genes: k141_30_287
   MetaNetX MNXR100748

85. Hypoxanthine transport (periplasm) (HYXNtpp)
   Hypoxanthine [periplasm] ⇌ Hypoxanthine [cytosol]
   Genes: k141_30_287
   MetaNetX MNXR100749

86. L-idonate transport via proton symport, reversible (periplasm) (IDONt2rpp), EC 3.6.3
   H+ [periplasm] + L-Idonate [periplasm] → H+ [cytosol] + L-Idonate [cytosol]
   Genes: k141_30_198
   Rhea 29571, 29572; MetaNetX MNXR100803

87. L-isoleucine transport via ABC system (periplasm) (ILEabcpp)
   ATP [cytosol] + H2O [cytosol] + L-Isoleucine [periplasm] → ADP [cytosol] + H+ [cytosol] + L-Isoleucine [cytosol] + Phosphate [cytosol]
   Genes: (k141_30_509 and k141_30_586 and k141_30_588) or (k141_30_450 and k141_30_451 and k141_30_452 and k141_30_453)
   Rhea 29819, 29820; MetaNetX MNXR100821

88. L-leucine transport via ABC system (periplasm) (LEUabcpp)
   ATP [cytosol] + H2O [cytosol] + L-Leucine [periplasm] → ADP [cytosol] + H+ [cytosol] + L-Leucine [cytosol] + Phosphate [cytosol]
   Genes: (k141_30_509 and k141_30_586 and k141_30_588) or (k141_30_450 and k141_30_451 and k141_30_452 and k141_30_453) or (k141_30_449 and k141_30_450 and k141_30_451 and k141_30_452 and k141_30_453)
   Rhea 29807, 29808; MetaNetX MNXR101054

89. L-lysine transport via ABC system (periplasm) (LYSabcpp), EC 3.6.3.21
   ATP [cytosol] + H2O [cytosol] + L-Lysine [periplasm] → ADP [cytosol] + H+ [cytosol] + L-Lysine [cytosol] + Phosphate [cytosol]
   Genes: k141_30_481 or (k141_30_481 and k141_30_584) or (k141_30_481 and k141_30_589) or (k141_30_508 and k141_30_586) or (k141_30_587 and k141_30_719) or (k141_30_589 and k141_30_719) or (k141_30_480 and k141_30_481 and k141_30_587) or (k141_30_508 and k141_30_510 and k141_30_511 and k141_30_589)
   Rhea 29887, 29888; MetaNetX MNXR101265

90. L-lysine transport in via proton symport (periplasm) (LYSt2pp)
   H+ [periplasm] + L-Lysine [periplasm] → H+ [cytosol] + L-Lysine [cytosol]
   Genes: k141_33_133
   Rhea 28911, 28912; MetaNetX MNXR101266

91. Maltohexaose transport via ABC system (periplasm) (MALTHXabcpp)
   ATP [cytosol] + H2O [cytosol] + Maltohexaose [periplasm] → ADP [cytosol] + H+ [cytosol] + Maltohexaose [cytosol] + Phosphate [cytosol]
   Genes: (k141_13_19 and k141_13_25 and k141_13_52) or (k141_13_25 and k141_13_52 and k141_7_40)
   MetaNetX MNXR101353

92. Maltose transport via ABC system (periplasm) (MALTabcpp), EC 3.6.3.19
   ATP [cytosol] + H2O [cytosol] + Maltose [periplasm] → ADP [cytosol] + H+ [cytosol] + Maltose [cytosol] + Phosphate [cytosol]
   Genes: (k141_13_19 and k141_13_25 and k141_13_52) or (k141_13_25 and k141_13_52 and k141_7_40)
   Rhea 22132, 22133; MetaNetX MNXR101362

93. Maltose transport via PEP:Pyr PTS (periplasm) (MALTptspp)
   Maltose [periplasm] + Phosphoenolpyruvate [cytosol] → Maltose 6'-phosphate [cytosol] + Pyruvate [cytosol]
   Genes: k141_30_170
   MetaNetX MNXR101363

94. D-mannose transport via PEP:Pyr PTS (periplasm) (MANptspp)
   D-Mannose [periplasm] + Phosphoenolpyruvate [cytosol] → D-Mannose 6-phosphate [cytosol] + Pyruvate [cytosol]
   Genes: k141_30_170
   MetaNetX MNXR101401

95. Methanol reversible transport via diffusion (periplasm) (MEOHtrpp)
   Methanol [periplasm] ⇌ Methanol [cytosol]
   Genes: none (spontaneous)
   Rhea 34871, 34872; MetaNetX MNXR101464

96. D-methionine transport via ABC system (periplasm) (METDabcpp)
   ATP [cytosol] + H2O [cytosol] + D-Methionine [periplasm] → ADP [cytosol] + H+ [cytosol] + D-Methionine [cytosol] + Phosphate [cytosol]
   Genes: (k141_11_4 and k141_11_5) or (k141_11_4 and k141_11_5 and k141_11_6)
   Rhea 29767, 29768; MetaNetX MNXR101472

97. L-methionine transport via ABC system (periplasm) (METabcpp)
   ATP [cytosol] + H2O [cytosol] + L-Methionine [periplasm] → ADP [cytosol] + H+ [cytosol] + L-Methionine [cytosol] + Phosphate [cytosol]
   Genes: (k141_11_4 and k141_11_5) or (k141_11_4 and k141_11_5 and k141_11_6) or (k141_30_509 and k141_30_586 and k141_30_588)
   Rhea 29779, 29780; MetaNetX MNXR101489

98. Magnesium transport in via proton symport (periplasm) (MGt2pp)
   H+ [periplasm] + Magnesium [periplasm] → H+ [cytosol] + Magnesium [cytosol]
   Genes: k141_12_92
   MetaNetX MNXR101553

99. S-methylmethionine permease (periplasm) (MMETt2pp)
   H+ [periplasm] + S-Methyl-L-methionine [periplasm] → H+ [cytosol] + S-Methyl-L-methionine [cytosol]
   Genes: k141_33_133
   MetaNetX MNXR101658

100. Nitrate transport via ABC system (periplasm) (NO3abcpp), EC 3.6.3.26
   ATP [cytosol] + H2O [cytosol] + Nitrate [periplasm] → ADP [cytosol] + H+ [cytosol] + Nitrate [cytosol] + Phosphate [cytosol]
   Genes: k141_30_214 or k141_30_646
   Rhea 13181, 13182; MetaNetX MNXR101991